One subsystem of mbry_add_from_modelseed_3 (xinlia/BuildGEM), a genome-scale metabolic model of Methylocystis bryophila: 9 reactions.
The model file names no subsystems; reactions are grouped by the subsystem or pathway that their identifiers have in BiGG, VMH, KEGG or MetaCyc, so a group may be only a fragment of its pathway.

reaction | equation | compartment | EC | gene rule | PMID
D-ribulose 5-phosphate formate-lyase (L-3,4-dihydroxybutan-2-one 4-phosphate-forming) | D-Ribulose5-phosphate -> 3-4-dihydroxy-2-butanone4-phosphate + Formate + H+ | cytosol | 4.1.99.12 | - | -
5-amino-6-(D-ribitylamino)uracil butanedionetransferase | 4--1-D-Ribitylamino-5-aminouracil + 3-4-dihydroxy-2-butanone4-phosphate -> 6-7-Dimethyl-8--1-D-ribityllumazine + 2 H2O + Phosphate + H+ | cytosol | 2.5.1.78 | - | -
6,7-Dimethyl-8-(1-D-ribityl)lumazine:6,7-dimethyl-8-(1-D-ribityl)lumazine 2,3-butanediyltransferase | H+ + 2 6-7-Dimethyl-8--1-D-ribityllumazine -> Riboflavin + 4--1-D-Ribitylamino-5-aminouracil | cytosol | 2.5.1.9 | - | -
ATP:riboflavin 5'-phosphotransferase | Riboflavin + ATP -> ADP + FMN | cytosol | 2.7.1.26 | - | -
ATP:FMN adenylyltransferase | FMN + ATP -> PPi + FAD | cytosol | 2.7.7.2 | - | -
GTP 7,8-8,9-dihydrolase (diphosphate-forming) | 3 H2O + GTP -> 2,5-Diamino-6-(5'-phosphoribosylamino)-4-pyrimidineone + PPi + Formate + 3 H+ | cytosol | 3.5.4.25 | - | -
2,5-Diamino-6-hydroxy-4-(5-phosphoribosylamino)-pyrimidine 2-aminohydrolase | H2O + H+ + 2,5-Diamino-6-(5'-phosphoribosylamino)-4-pyrimidineone -> 5-Amino-6--5-phosphoribosylaminouracil + NH3 | cytosol | 3.5.4.26 | - | -
5-amino-6-(5-phosphoribitylamino)uracil:NADP+ 1'-oxidoreductase | 5-Amino-6--5-phosphoribitylaminouracil + NADP -> NADPH + H+ + 5-Amino-6--5-phosphoribosylaminouracil | cytosol | 1.1.1.193 | - | -
R09083 | O2 + FMNH2 -> Dimethylbenzimidazole + H2O + D-Erythrose4-phosphate | cytosol | 1.13.11.79, 1.14.99.40 | - | -

Subsystem: Riboflavin metabolism